Dorea_formicigenerans (ChildrenGutMicrobialGEMs): Glycerolipid metabolism
Organism: Dorea formicigenerans
3 reactions.

1. Glycerol:NAD+ oxidoreductase (rxn00763), EC 1.1.1.-
   NAD + Glycerol ⇌ H+ + NADH + D-Glyceraldehyde  (cyrosol)

2. D-Glyceraldehyde:NAD+ oxidoreductase (rxn01286), EC 1.2.1.3
   H2O + NAD + D-Glyceraldehyde → 2 H+ + NADH + Glycerate  (cyrosol)

3. ATP:glycerol 3-phosphotransferase (rxn00615), EC 2.7.1.30
   ATP + Glycerol ⇌ ADP + Glycerol-3-phosphate  (cyrosol)